One subsystem of modelFixedFinal (cristalzucsd/RhodopseudomonasPalustris), a genome-scale metabolic model of an organism or community that the file does not name: 3 reactions and 5 genes.
The model file names no subsystems; reactions are grouped by the subsystem or pathway that their identifiers have in BiGG, VMH, KEGG or MetaCyc, so a group may be only a fragment of its pathway.

1. Phosphoribulokinase, EC 2.7.1.19
   D-Ribulose 5-phosphate + ATP -> ADP + H+ + D-Ribulose 1,5-bisphosphate  (unknownCompartment4)
   Genes: RPE_RS13455

2. Ribulose-bisphosphate carboxylase
   0.99 H2O + D-Ribulose 1,5-bisphosphate + 0.99 CO2 + 0.01 O2 -> 0.01 2-Phosphoglycolate + 2 H+ + 1.99 3-Phospho-D-glycerate  (unknownCompartment1)
   Genes: (RPE_RS06855 and RPE_RS06860) or RPE_RS13470

3. Glyoxalase I; Ni-dependent, EC 4.4.1.5
   (R)-S-Lactoylglutathione <-> Methylglyoxal + Reduced glutathione  (unknownCompartment4)
   Genes: RPE_RS14620

Genes: RPE_RS13455, RPE_RS06855, RPE_RS06860, RPE_RS13470, RPE_RS14620

Subsystem: Calvin cycle/Pentose phosphate pathway